One subsystem of AGORA2 Cutibacterium acnes SK187, a genome-scale metabolic model of Cutibacterium acnes SK187, version 2.01: 15 reactions and 23 genes.

1. Hexosaminidase, EC 3.2.1.52
   N,N-diacetylchitobiose + H2O <-> 2 N-acetyl-D-glucosamine  (cytosol)
   Genes: HMPREF1034_RS01060 or HMPREF1034_RS00285 or WP_015011675.1 or HMPREF1034_RS02235

2. CDPglucose 4,6-hydro-lyase, EC 4.2.1.45
   CDPglucose -> CDP-4-dehydro-6-deoxy-D-glucose + H2O  (cytosol)
   Genes: WP_002518183.1 or HMPREF1034_RS02230

3. UDPglucosamine 4-epimerase
   UDP-glucosamine <-> UDP-galactosamine  (cytosol)
   Genes: HMPREF1034_RS09980

4. UDP-N-Acetylglucosamine Diphosphorylase, EC 2.7.7.23
   N-Acetyl-D-glucosamine 1-phosphate + H+ + UTP -> Diphosphate + UDP-N-acetyl-alpha-D-glucosamine(2-)  (cytosol)
   Genes: 686659.3.565_5_4.peg or 686659.3.874_5_4.peg

5. UDP-N-acetylglucosamine 2-epimerase, EC 5.1.3.14
   UDP-N-acetyl-alpha-D-glucosamine(2-) <-> UDP-N-acetyl-D-mannosamine  (cytosol)
   Genes: HMPREF1034_RS09605

6. beta-1,4-N-acetylmannosaminyltransferase, EC 2.4.1.187
   UDP-N-acetyl-D-mannosamine + Undecaprenyl diphospho N-acetyl-glucosamine <-> N-Acetyl-beta-D-mannosaminyl-1,4-N-acetyl-D- glucosaminyldiphosphoundecaprenol + H+ + UDP  (cytosol)

7. UDP-N-acetyl-D-glucosamine 2-epimerase (Hydrolysis), EC 3.2.1.183, 5.1.3.14, 5.1.3.7
   H2O + UDP-N-acetyl-alpha-D-glucosamine(2-) <-> N-acetyl-D-mannosamine + H+ + UDP  (cytosol)
   Genes: HMPREF1034_RS09605

8. N-Acetyl-D-Mannosamine Kinase, EC 2.7.1.60
   N-acetyl-D-mannosamine + ATP -> N-acetyl-D-mannosamine 6-phosphate(2-) + ADP + H+  (cytosol)
   Genes: HMPREF1034_RS09900

9. N-acetylmannosamine 6-phosphate epimerase, EC 5.1.3.9
   N-acetyl-D-mannosamine 6-phosphate(2-) <-> N-acetyl-D-glucosamine 6-phosphate(2-)  (cytosol)
   Genes: HMPREF1034_RS08945 or WP_002518076.1 or HMPREF1034_RS03630 or WP_002517172.1

10. N-Acetylglucosamine-6-Phosphate Deacetylase, EC 3.5.1.25
   N-acetyl-D-glucosamine 6-phosphate(2-) + H2O -> Acetate + D-Glucosamine 6-phosphate  (cytosol)
   Genes: HMPREF1034_RS08115 or WP_002516723.1

11. Glucosamine-6-Phosphate Deaminase, EC 3.5.99.6
   D-Glucosamine 6-phosphate + H2O -> D-Fructose 6-phosphate + Ammonium  (cytosol)
   Genes: HMPREF1034_RS08155 or WP_002513215.1

12. Glutamine-Fructose-6-Phosphate Transaminase, EC 2.6.1.16
   D-Fructose 6-phosphate + L-glutamine -> D-Glucosamine 6-phosphate + L-glutamate  (cytosol)
   Genes: 686659.3.801.peg

13. N-Acetyl-D-mannosamine 6-phosphate hydrolase
   N-acetyl-D-mannosamine + phosphate <-> N-acetyl-D-mannosamine 6-phosphate(2-) + H2O  (cytosol)
   Genes: WP_032496928.1

14. UDP-N-Acetylglucosamine 4-Epimerase, EC 5.1.3.7
   UDP-N-acetyl-alpha-D-glucosamine(2-) <-> UDP-N-acetyl-D-galactosamine(2-)  (cytosol)
   Genes: HMPREF1034_RS09980

15. UDP-N-acetylglucosamine 1-carboxyvinyltransferase (EC 2.5.1.7)
   Phosphoenolpyruvate + UDP-N-acetyl-alpha-D-glucosamine(2-) <-> phosphate + UDP-N-acetyl-3-O-(1-carboxyvinyl)-D-glucosamine  (cytosol)
   Genes: WP_002517919.1 or HMPREF1034_RS04980

Subsystem: Aminosugar metabolism